One subsystem of AGORA2 Escherichia coli 2872000, a genome-scale metabolic model of Escherichia coli 2872000, version 2.01: 8 reactions and 12 genes.

- Apigenin 7-O-beta-D-glucoside + UDP-apiose <-> Apigenin 7-O-[beta-D-apiosyl-(1->2)-beta-D-glucoside] + proton + UDP in the cytosol. UDP-apiose:apigenin 7-O-beta-D-glucoside 2-O-beta-D-apiofuranosyltransferase, encoded by EC2872000_RS02250.
- L-arabinose + ATP <-> ADP + beta-L-Arabinose 1-phosphate in the cytosol. ATP:L-arabinose 1-phosphotransferase, encoded by WP_000144060.1 or EC2872000_RS22625.
- Water + Stachyose <-> D-Galactose + Raffinose in the cytosol. a-galactosidase (stachyose) (EC 3.2.1.22), encoded by WP_001705420.1 or EC2872000_RS17640 or EC2872000_RS23725. MetaNetX MNXR35877.
- Water + Raffinose -> D-Galactose + Sucrose in the cytosol. Raffinose galactohydrolase (EC 3.2.1.22), encoded by EC2872000_RS17640 or EC2872000_RS23725 or WP_001705420.1. MetaNetX MNXR32322.
- Water + Sucrose -> D-Fructose + D-glucose in the cytosol. sucrose hydrolyzing enzyme (EC 3.2.1.26), encoded by EC2872000_RS03700 or EC2872000_RS03915 or EC2872000_RS01200 or EC2872000_RS04125. MetaNetX MNXR93687.
- Water + Raffinose -> D-Fructose + Melibiose in the cytosol. raffinose hydrolyzing enzyme (EC 3.2.1.26), encoded by EC2872000_RS17650. MetaNetX MNXR84097.
- Water + Melibiose -> D-Galactose + D-glucose in the cytosol. a-galactosidase (melibiose) (EC 3.2.1.22), encoded by EC2872000_RS17640 or EC2872000_RS23725 or WP_001705420.1. MetaNetX MNXR93706.
- Benzaldehyde cyanohydrin + Vicianose <-> Water + (R)-Vicianin in the cytosol. Vicianin hydrolase, encoded by EC2872000_RS21525.

Subsystem: Plant polysaccharide degradation